Peroxisome - Escherichia coli O7:K1 CE10
KEGG pathway eoc04146
Organism: Escherichia coli O7:K1 CE10 (Prokaryotes > Bacteria > Enterobacteria > Escherichia)
Projected from a reference pathway through KEGG orthologs, so not all of it need apply to this organism.
Class: Cellular Processes > Transport and catabolism

Peroxisomes are essential organelles that play a key role in redox signalling and lipid homeostasis. They contribute to many crucial metabolic processes such as fatty acid oxidation, biosynthesis of ether lipids and free radical detoxification. The biogenesis of peroxisomes starts with the early peroxins PEX3, PEX16 and PEX19 and proceeds via several steps. The import of membrane proteins into peroxisomes needs PEX19 for recognition, targeting and insertion via docking at PEX3. Matrix proteins in the cytosol are recognized by peroxisomal targeting signals (PTS) and transported to the docking complex at the peroxisomal membrane. Peroxisomes' deficiencies lead to severe and often fatal inherited peroxisomal disorders (PD). PDs are usually classified in two groups. The first group is disorders of peroxisome biogenesis which include Zellweger syndrome, and the second group is single peroxisomal enzyme deficiencies.

[Genes]
* fadD (CE10_2087): acyl-CoA synthetase (long-chain-fatty-acid--CoA ligase) [K01897; EC 6.2.1.3]
* nudC (CE10_4676): NADH pyrophosphatase [K03426; EC 3.6.1.22]
* icdA (CE10_1241): e14 prophage, isocitrate dehydrogenase, specific for NADP+ [K00031; EC 1.1.1.42]
* katE (CE10_2011): hydroperoxidase HPII(III) (catalase) [K03781; EC 1.11.1.6]
* sodC (CE10_1919): superoxide dismutase, Cu, Zn [K04565; EC 1.15.1.1]
* sodB (CE10_1928): superoxide dismutase, Fe [K04564; EC 1.15.1.1]
* sodA (CE10_4576): superoxide dismutase, Mn [K04564; EC 1.15.1.1]
